Path2Models BMID000000142364: Folate biosynthesis
Organism: Helicobacter pylori SNT49
19 reactions and 13 genes.
The model assigns no subsystems; reactions are grouped by the KEGG pathway of their KEGG reaction, so a group may be only a fragment of its pathway. Arrows are two-way because the pipeline did not curate directions.

reaction | equation | compartment | EC | gene rule | PMID
chorismate:L-glutamine aminotransferase | chorismate(2-) + L-glutamine zwitterion <-> 4-amino-4-deoxychorismate(1-) + L-glutamate | intracellular | 2.6.1.85 | HPSNT_01650 | -
4-amino-4-deoxychorismate pyruvate-lyase | H(+) + pyruvate + 4-aminobenzoate <-> 4-amino-4-deoxychorismate(1-) | intracellular | 4.1.3.38 | HPSNT_01650 | -
Tetrahydrofolyl-[Glu](n):L-glutamate gamma-ligase (ADP-forming) | Tetrahydrofolyl-[Glu](n) + ATP + L-glutamate <-> Tetrahydrofolyl-[Glu](n) + ADP + phosphate | intracellular | 6.3.2.17 | HPSNT_07755 | -
Tetrahydrofolate:L-glutamate gamma-ligase (ADP-forming) | ATP + (6S)-5,6,7,8-tetrahydrofolate + L-glutamate <-> a tetrahydrofolate-glutamate + ADP + phosphate | intracellular | 6.3.2.17 | HPSNT_07755 | -
7,8-dihydropteroate:L-glutamate ligase (ADP-forming) | H(+) + dihydrofolate(2-) + ADP + phosphate <-> ATP + L-glutamate + 7,8-dihydropteroate | intracellular | 6.3.2.12, 6.3.2.17 | HPSNT_07755 | -
2-amino-4-hydroxy-6-hydroxymethyl-7,8-dihydropteridine-diphosphate:4-aminobenzoate 2-amino-4-hydroxydihydropteridine-6-methenyltransferase | 2-Amino-4-hydroxy-6-hydroxymethyl-7,8-dihydropteridine diphosphate + 4-aminobenzoate <-> diphosphate(3-) + 7,8-dihydropteroate | intracellular | 2.5.1.15 | HPSNT_06175 | -
2-amino-4-hydroxy-6-hydroxymethyl-7,8-dihydropteridine:4-aminobenzoate 2-amino-4-hydroxydihydropteridine-6-methenyltransferase | H2O + 7,8-dihydropteroate <-> 4-aminobenzoate + 2-amino-6-(hydroxymethyl)-7,8-dihydropteridin-4-ol | intracellular | 2.5.1.15 | HPSNT_06175 | -
ATP:2-amino-4-hydroxy-6-hydroxymethyl-7,8-dihydropteridine 6'-pyrophosphotransferase | H(+) + 2-Amino-4-hydroxy-6-hydroxymethyl-7,8-dihydropteridine diphosphate + AMP <-> ATP + 2-amino-6-(hydroxymethyl)-7,8-dihydropteridin-4-ol | intracellular | 2.7.6.3 | HPSNT_02215 | -
2-amino-4-hydroxy-6-(D-erythro-1,2,3-trihydroxypropyl)-7,8-dihydropteridine glycolaldehyde-lyase | 7,8-dihydroneopterin <-> glycolaldehyde + 2-amino-6-(hydroxymethyl)-7,8-dihydropteridin-4-ol | intracellular | 4.1.2.25 | HPSNT_07490 | -
GTP 8,9-lyase (cyclic pyranopterin monophosphate-forming) | H2O + GTP <-> diphosphate(3-) + cyclic pyranopterin monophosphate hydrate | intracellular | 4.1.99.18 | HPSNT_03965 or HPSNT_04120 | -
R09395 | cyclic pyranopterin monophosphate hydrate + 2 a sulfur acceptor <-> Molybdopterin | intracellular | - | HPSNT_04130 or HPSNT_04135 | -
GTP 8,9-hydrolase | H(+) + H2O + GTP <-> Formamidopyrimidine nucleoside triphosphate | intracellular | 3.5.4.16 | HPSNT_04815 | -
formamidopyrimidine nucleoside triphosphate amidohydrolase | H2O + Formamidopyrimidine nucleoside triphosphate <-> 2 H(+) + formate + triaminopyrimidine triphosphate | intracellular | 3.5.4.16 | HPSNT_04815 | -
2,5-Diaminopyrimidine nucleoside triphosphate mutase | H(+) + triaminopyrimidine triphosphate <-> 2,5-Diamino-6-(5'-triphosphoryl-3',4'-trihydroxy-2'-oxopentyl)- amino-4-oxopyrimidine | intracellular | 3.5.4.16 | HPSNT_04815 | -
2-Amino-4-hydroxy-6-(erythro-1,2,3-trihydroxypropyl) dihydropteridine triphosphate hydrolase | H(+) + H2O + 7,8-dihydroneopterin 3'-triphosphate(4-) <-> 2,5-Diamino-6-(5'-triphosphoryl-3',4'-trihydroxy-2'-oxopentyl)- amino-4-oxopyrimidine | intracellular | 3.5.4.16 | HPSNT_04815 | -
7-carboxy-7-carbaguanine:ammonia ligase (ADP-forming) | H(+) + H2O + 7-cyano-7-deazaguanine + ADP + phosphate <-> NH4(+) + ATP + 7-carboxy-7-deazaguanine | intracellular | 6.3.4.20 | HPSNT_03285 | -
7-aminomethyl-7-carbaguanine:NADP+ oxidoreductase | 3 H(+) + 7-cyano-7-deazaguanine + 2 NADPH <-> 7-ammoniomethyl-7-deazaguanine + 2 NADP(+) | intracellular | 1.7.1.13 | HPSNT_06955 | -
2-amino-4-hydroxy-6-(erythro-1,2,3-trihydroxypropyl) dihydropteridine triphosphate lyase | H(+) + triphosphate(4-) + 6-pyruvoyl-5,6,7,8-tetrahydropterin <-> H(+) + 7,8-dihydroneopterin 3'-triphosphate(4-) | intracellular | 4.2.3.12 | HPSNT_04835 | -
7,8-dihydroneopterin 3'-triphosphate acetaldehyde-lyase (6-carboxy-5,6,7,8-tetrahydropterin and triphosphate-forming) | H(+) + H2O + 7,8-dihydroneopterin 3'-triphosphate(4-) <-> 2 H(+) + 6-carboxy-5,6,7,8-tetrahydropterin + triphosphate(4-) + acetaldehyde | intracellular | 4.1.2.50 | HPSNT_04835 | -

Genes: HPSNT_01650, HPSNT_07755, HPSNT_06175, HPSNT_02215, HPSNT_07490, HPSNT_04815, HPSNT_04835, HPSNT_03965, HPSNT_04120, HPSNT_04130, HPSNT_04135, HPSNT_03285, HPSNT_06955